# De Novo Triacylglycerol Biosynthesis TG(22:0/a-13:0/i-16:0) (SMP0036355, PW037257)

Organism: Homo sapiens
Category: Metabolic

## Description
A triglyceride (TG, triacylglycerol, TAG, or triacylglyceride) is an ester derived from glycerol and three fatty acids. Triglycerides are the main constituents of body fat in humans and other animals, as well as vegetable fat. They are also present in the blood to enable the bidirectional transference of adipose fat and blood glucose from the liver, and are a major component of human skin oils. (Wikipedia) De novo biosynthesis of triglycerides is also known as the phosphatidic acid pathway, and it is mainly associated with the liver and adipose tissue. All membrane-localized enzymes are coloured dark green in the image. First, dihydroxyacetone phosphate (or glycerone phosphate) from glycolysis is used by the cytosolic enzyme glycerol-3-phosphate dehydrogenase [NAD(+)] to synthesize sn-glycerol 3-phosphate. Second, the mitochondrial outer membrane enzyme glycerol-3-phosphate acyltransferase esterifies an acyl-group to the sn-1 position of sn-glycerol 3-phosphate to form 1-acyl-sn-glycerol 3-phosphate (lysophosphatidic acid or LPA). The next three steps are localized to the endoplasmic reticulum membrane. The enzyme 1-acyl-sn-glycerol-3-phosphate acyltransferase converts LPA into phosphatidic acid (1,2-diacyl-sn-glycerol 3-phosphate) by esterifying an acyl-group to the sn-2 position of the glycerol backbone. Next, magnesium-dependent phosphatidate phosphatase catalyzes the conversion of phosphatidic acid into diacylglycerol. Last, the enzyme diacylglycerol O-acyltransferase synthesizes triacylglycerol from diacylglycerol and a fatty acyl-CoA.

## Reactions
1. NADH + Dihydroxyacetone phosphate + Hydrogen Ion => NAD + Glycerol 3-phosphate; enzyme: Glycerol-3-phosphate dehydrogenase [NAD(+)], cytoplasmic (GPD1)
2. Docosanoyl-CoA + Glycerol 3-phosphate => Coenzyme A + LPA(22:0/0:0); enzyme: Glycerol-3-phosphate acyltransferase 1, mitochondrial (GPAM)
3. Anteisotridecanoyl-CoA + LPA(22:0/0:0) => Coenzyme A + PA(22:0/a-13:0); enzyme: 1-acyl-sn-glycerol-3-phosphate acyltransferase alpha (AGPAT1)
4. PA(22:0/a-13:0) + Water => Phosphate + DG(22:0/a-13:0/0:0); enzyme: Phosphatidate phosphatase LPIN1 (LPIN1)
5. Isohexadecanoyl-CoA + DG(22:0/a-13:0/0:0) => Coenzyme A + TG(22:0/a-13:0/i-16:0); enzyme: Diacylglycerol O-acyltransferase 1 (DGAT1)

## Linked pathways
Glycolysis via Dihydroxyacetone phosphate

## Proteins
Glycerol-3-phosphate acyltransferase 1, mitochondrial (GPAM, Q9HCL2); Glycerol-3-phosphate dehydrogenase [NAD(+)], cytoplasmic (GPD1, P21695); 1-acyl-sn-glycerol-3-phosphate acyltransferase alpha (AGPAT1, Q99943); Diacylglycerol O-acyltransferase 1 (DGAT1, O75907); Phosphatidate phosphatase LPIN1 (LPIN1, Q14693)

## Metabolites
Anteisotridecanoyl-CoA; Coenzyme A; DG(22:0/a-13:0/0:0); Dihydroxyacetone phosphate; Docosanoyl-CoA; Glycerol 3-phosphate; Hydrogen Ion; Isohexadecanoyl-CoA; LPA(22:0/0:0); NAD; NADH; PA(22:0/a-13:0); Phosphate; TG(22:0/a-13:0/i-16:0); Water

## References
PMID 18238778, PMID 21873652, PMID 16214399, PMID 8944226, PMID 24549054, PMID 7772607, PMID 14702039, PMID 17974005